Glutathione metabolism in Pongo abelii
Subsystem of Path2Models BMID000000140269, a genome-scale metabolic model of Pongo abelii. It holds 25 reactions and 55 genes.
The model assigns no subsystems; reactions are grouped by the KEGG pathway of their KEGG reaction, so a group may be only a fragment of its pathway. Arrows are two-way because the pipeline did not curate directions.

1. D-glucose-6-phosphate:NADP+ 1-oxidoreductase, EC 1.1.1.49
   H(+) + 6-O-phosphono-D-glucono-1,5-lactone + NADPH ⇌ NADP(+) + beta-D-glucose 6-phosphate(2-)  (intracellular)
   Genes: G6PD or H6PD
   KEGG R00835, R02736

2. 6-phospho-D-gluconate:NADP+ 2-oxidoreductase (decarboxylating), EC 1.1.1.-, 1.1.1.44
   CO(2) + D-ribulose 5-phosphate(2-) + NADPH ⇌ 6-phosphonatooxy-D-gluconate + NADP(+)  (intracellular)
   Genes: PGD
   KEGG R01528

3. Isocitrate:NADP+ oxidoreductase (decarboxylating), EC 1.1.1.42
   CO(2) + 2-oxoglutarate + NADPH ⇌ NADP(+) + isocitrate(3-)  (intracellular)
   Genes: IDH1 or IDH2 or IDH3A or IDH3B or IDH3G
   KEGG R00267

4. glutathione:NADP+ oxidoreductase, EC 1.6.4.2, 1.8.1.7
   H(+) + glutathione disulfide(2-) + NADPH ⇌ NADP(+) + 2 glutathione  (intracellular)
   Genes: GSR
   KEGG R00115

5. glutathione:hydrogen-peroxide oxidoreductase, EC 1.11.1.9
   hydrogen peroxide + 2 glutathione ⇌ glutathione disulfide(2-) + 2 H2O  (intracellular)
   Genes: GPX3 or GPX2 or GPX1 or GPX6 or GPX5 or GPX7
   KEGG R00274

6. glutathione:lipid-hydroperoxide oxidoreductase, EC 1.11.1.12
   lipid + glutathione disulfide(2-) + 2 H2O ⇌ alkyl hydroperoxide + 2 glutathione  (intracellular)
   Genes: GPX4
   KEGG R03167

7. trypanothione:hydroperoxide oxidoreductase, EC 1.11.1.15
   H2O + trypanothione disulfide(1+) + a primary alcohol ⇌ trypanothione(1+) + alkyl hydroperoxide  (intracellular)
   Genes: RRM2B or RRM1 or RRM2
   KEGG R08362

8. 2'-deoxyribonucleoside-diphosphate:trypanothione-disulfide 2'-oxidoreductase, EC 1.17.4.1
   H2O + 2'-deoxyribonucleoside diphosphate + trypanothione disulfide(1+) ⇌ trypanothione(1+) + ribonucleoside diphosphate  (intracellular)
   Genes: RRM2B or RRM1 or RRM2
   KEGG R08364

9. trypanathione:NADP+ oxidoreductase, EC 1.8.1.12
   H(+) + trypanothione disulfide(1+) + NADPH ⇌ trypanothione(1+) + NADP(+)  (intracellular)
   Genes: RRM2B or RRM1 or RRM2
   KEGG R03821

10. 2'-deoxyribonucleoside-diphosphate:tryparedoxin-disulfide 2'-oxidoreductase, EC 1.17.4.1
   H2O + 2'-deoxyribonucleoside diphosphate + Tryparedoxin disulfide ⇌ ribonucleoside diphosphate + Tryparedoxin  (intracellular)
   Genes: RRM2B or RRM1 or RRM2
   KEGG R08363

11. gamma-L-glutamyl-L-cysteine:glycine ligase (ADP-forming), EC 6.3.2.3
   H(+) + glutathione + ADP + phosphate ⇌ glycine + ATP + L-gamma-glutamyl-L-cysteinate(1-)  (intracellular)
   Genes: GSS
   KEGG R00497

12. L-glutamate:L-cysteine gamma-ligase (ADP-forming), EC 6.3.2.2
   H(+) + L-gamma-glutamyl-L-cysteinate(1-) + ADP + phosphate ⇌ ATP + L-cysteine zwitterion + L-glutamate  (intracellular)
   Genes: GCLM or GCLC
   KEGG R00894

13. L-cysteinylglycine dipeptidase, EC 3.4.11.1, 3.4.11.2, 3.4.11.23, 3.4.13.-, 3.4.13.18, 3.4.13.3
   H2O + L-cysteinylglycine ⇌ glycine + L-cysteine zwitterion  (intracellular)
   Genes: ANPEP or LAP3
   KEGG R00899

14. (5-L-Glutamyl)-L-amino-acid 5-glutamyltransferase (cyclizing), EC 2.3.2.4
   L-cysteine zwitterion + 5-oxo-L-prolinate ⇌ L-gamma-glutamyl-L-cysteinate(1-)  (intracellular)
   Genes: GGCT
   KEGG R02743

15. R04951, EC 3.4.11.1, 3.4.11.2, 3.4.11.23, 3.4.13.-
   H2O + R-S-Cysteinylglycine ⇌ S-alkyl-L-cysteine + glycine  (intracellular)
   Genes: ANPEP or LAP3
   KEGG R04951

16. (5-Glutamyl)-peptide:amino-acid 5-glutamyltransferase, EC 2.3.2.2
   H2O + R-S-Glutathione ⇌ H(+) + R-S-Cysteinylglycine + L-glutamate  (intracellular)
   Genes: LOC100441042 or LOC100441416 or LOC100448415 or GGT7 or GGT6
   KEGG R03916

17. glutathione gamma-glutamylaminopeptidase, EC 2.3.2.2, 3.4.11.4, 3.4.19.13
   H2O + glutathione ⇌ L-cysteinylglycine + L-glutamate  (intracellular)
   Genes: LOC100441042 or LOC100441416 or LOC100448415 or GGT7 or GGT6
   KEGG R00494

18. glutathione:L-amino-acid 5-glutamyltransferase, EC 2.3.2.2
   H(+) + an L-amino acid + glutathione ⇌ 5-L-glutamyl amino acid + L-cysteinylglycine  (intracellular)
   Genes: LOC100441042 or LOC100441416 or LOC100448415 or GGT7 or GGT6
   KEGG R01262

19. (5-L-Glutamyl)-L-amino-acid 5-glutamyltransferase (cyclizing), EC 2.3.2.4
   H(+) + an L-amino acid + 5-oxo-L-prolinate ⇌ 5-L-glutamyl amino acid  (intracellular)
   Genes: GGCT
   KEGG R03749

20. 5-oxo-L-proline amidohydrolase (ATP-hydrolysing), EC 3.5.2.9
   2 H2O + ATP + 5-oxo-L-prolinate ⇌ H(+) + ADP + L-glutamate + phosphate  (intracellular)
   Genes: OPLAH
   KEGG R00251

21. RX:glutathione R-transferase, EC 2.5.1.18
   hexyl group + R-S-Glutathione ⇌ glutathione + RX  (intracellular)
   Genes: GSTK1 or GSTP1 or GSTM2 or MGST3 or MGST1 or LOC100439198 or LOC100445078 or LOC100445448 or LOC100446578 or GSTO1 or GSTO2 or 100449142 or MGST2 or LOC100450954 or GSTM3 or GSTM5 or GSTM1 or GSTM4 or LOC100461022 or GSTT1
   KEGG R03522

22. S-adenosylmethioninamine:spermidine 3-aminopropyltransferase, EC 2.5.1.16, 2.5.1.22
   H(+) + 5'-S-methyl-5'-thioadenosine + spermine(4+) ⇌ spermidine(3+) + S-adenosylmethioninaminium  (intracellular)
   Genes: LOC100447565 or SMS or SRM
   KEGG R02869

23. S-adenosylmethioninamine:putrescine 3-aminopropyltransferase, EC 2.5.1.16
   H(+) + spermidine(3+) + 5'-S-methyl-5'-thioadenosine ⇌ putrescine + S-adenosylmethioninaminium  (intracellular)
   Genes: SRM
   KEGG R01920

24. S-adenosylmethioninamine:cadaverine 3-aminopropyltransferase, EC 2.5.1.16
   H(+) + 5'-S-methyl-5'-thioadenosine + aminopropylcadaverine ⇌ S-adenosylmethioninaminium + cadaverine  (intracellular)
   Genes: SRM
   KEGG R08359

25. L-ornithine carboxy-lyase (putrescine-forming), EC 4.1.1.17
   H(+) + L-ornithinium(1+) ⇌ putrescine + CO(2)  (intracellular)
   Genes: ODC1
   KEGG R00670